Biosynthesis of secondary metabolites - Pseudoalteromonas sp. A25 (part 1 of 3)
KEGG pathway psaz01110
Organism: Pseudoalteromonas sp. A25 (Prokaryotes > Bacteria > other Gammaproteobacteria > Pseudoalteromonas)
Genes are placed on KEGG's reference pathway by orthology. The organism may not use every step.
Class: Pathway map

## Valine/isoleucine biosynthesis, pyruvate => valine / 2-oxobutanoate => isoleucine (module M00019, complete in this genome)
1) Pyruvate <=> (S)-2-Acetolactate. (S)-2-Acetolactate + CO2 <=> 2 Pyruvate (R00226, EC 2.2.1.6). Catalysed by acetolactate synthase I/II/III large subunit: ilvG (PA25_30800), ilvB-1 (PA25_32910); acetolactate synthase I/III small subunit: ilvH (PA25_32900); acetolactate synthase II small subunit: PA25_30790.
2) (S)-2-Acetolactate <=> 3-Hydroxy-3-methyl-2-oxobutanoic acid (R05071, EC 1.1.1.86). Catalysed by ketol-acid reductoisomerase: ilvC (PA25_20760).
3) 3-Hydroxy-3-methyl-2-oxobutanoic acid <=> (R)-2,3-Dihydroxy-3-methylbutanoate. (R)-2,3-Dihydroxy-3-methylbutanoate + NADP+ <=> 3-Hydroxy-3-methyl-2-oxobutanoic acid + NADPH + H+ (R04440, EC 1.1.1.86). Catalysed by ketol-acid reductoisomerase: ilvC.
* Alternative to steps 2-3: (S)-2-Acetolactate => (R)-2,3-Dihydroxy-3-methylbutanoate. (R)-2,3-Dihydroxy-3-methylbutanoate + NADP+ <=> (S)-2-Acetolactate + NADPH + H+ (R04439, EC 1.1.1.86). Catalysed by ketol-acid reductoisomerase: ilvC.
4) (R)-2,3-Dihydroxy-3-methylbutanoate <=> 3-Methyl-2-oxobutanoic acid. (R)-2,3-Dihydroxy-3-methylbutanoate <=> 3-Methyl-2-oxobutanoic acid + H2O (R04441, EC 4.2.1.9). Catalysed by dihydroxy-acid dehydratase: ilvD (PA25_30770).
5) 3-Methyl-2-oxobutanoic acid <=> L-Valine. L-Valine + 2-Oxoglutarate <=> 3-Methyl-2-oxobutanoic acid + L-Glutamate (R01214, EC 2.6.1.42). Catalysed by branched-chain amino acid aminotransferase: ilvE (PA25_30780).
6) New starting compound: 2-Oxobutanoate <=> (S)-2-Aceto-2-hydroxybutanoate. Pyruvate + 2-Oxobutanoate <=> (S)-2-Aceto-2-hydroxybutanoate + CO2 (R08648, EC 2.2.1.6). Catalysed by acetolactate synthase I/II/III large subunit: ilvG, ilvB-1; acetolactate synthase I/III small subunit: ilvH; acetolactate synthase II small subunit: PA25_30790.
7) (S)-2-Aceto-2-hydroxybutanoate <=> (R)-3-Hydroxy-3-methyl-2-oxopentanoate (R05069, EC 1.1.1.86). Catalysed by ketol-acid reductoisomerase: ilvC.
8) (R)-3-Hydroxy-3-methyl-2-oxopentanoate <=> (R)-2,3-Dihydroxy-3-methylpentanoate. (R)-2,3-Dihydroxy-3-methylpentanoate + NADP+ <=> (R)-3-Hydroxy-3-methyl-2-oxopentanoate + NADPH + H+ (R05068, EC 1.1.1.86). Catalysed by ketol-acid reductoisomerase: ilvC.
9) (R)-2,3-Dihydroxy-3-methylpentanoate <=> (S)-3-Methyl-2-oxopentanoic acid. (R)-2,3-Dihydroxy-3-methylpentanoate <=> (S)-3-Methyl-2-oxopentanoic acid + H2O (R05070, EC 4.2.1.9). Catalysed by dihydroxy-acid dehydratase: ilvD.
10) (S)-3-Methyl-2-oxopentanoic acid <=> L-Isoleucine. L-Isoleucine + 2-Oxoglutarate <=> (S)-3-Methyl-2-oxopentanoic acid + L-Glutamate (R02199, EC 2.6.1.42). Catalysed by branched-chain amino acid aminotransferase: ilvE.

## Histidine biosynthesis, PRPP => histidine (module M00026, complete in this genome)
1) 5-Phospho-alpha-D-ribose 1-diphosphate <=> 1-(5-Phospho-D-ribosyl)-ATP. 1-(5-Phospho-D-ribosyl)-ATP + Diphosphate <=> ATP + 5-Phospho-alpha-D-ribose 1-diphosphate (R01071, EC 2.4.2.17). Catalysed by ATP phosphoribosyltransferase: hisG (PA25_33480).
2) 1-(5-Phospho-D-ribosyl)-ATP <=> Phosphoribosyl-AMP. 1-(5-Phospho-D-ribosyl)-ATP + H2O <=> Phosphoribosyl-AMP + Diphosphate (R04035, EC 3.6.1.31). Catalysed by phosphoribosyl-AMP cyclohydrolase / phosphoribosyl-ATP pyrophosphohydrolase: hisI (PA25_33550).
3) Phosphoribosyl-AMP <=> 5-(5-Phospho-D-ribosylaminoformimino)-1-(5-phosphoribosyl)-imidazole-4-carboxamide. Phosphoribosyl-AMP + H2O <=> 5-(5-Phospho-D-ribosylaminoformimino)-1-(5-phosphoribosyl)-imidazole-4-carboxamide (R04037, EC 3.5.4.19). Catalysed by phosphoribosyl-AMP cyclohydrolase / phosphoribosyl-ATP pyrophosphohydrolase: hisI.
4) 5-(5-Phospho-D-ribosylaminoformimino)-1-(5-phosphoribosyl)-imidazole-4-carboxamide <=> N-(5'-Phospho-D-1'-ribulosylformimino)-5-amino-1-(5''-phospho-D-ribosyl)-4-imidazolecarboxamide (R04640, EC 5.3.1.16). Catalysed by phosphoribosylformimino-5-aminoimidazole carboxamide ribotide isomerase: hisA (PA25_33530).
5) N-(5'-Phospho-D-1'-ribulosylformimino)-5-amino-1-(5''-phospho-D-ribosyl)-4-imidazolecarboxamide <=> D-erythro-1-(Imidazol-4-yl)glycerol 3-phosphate. N-(5'-Phospho-D-1'-ribulosylformimino)-5-amino-1-(5''-phospho-D-ribosyl)-4-imidazolecarboxamide + L-Glutamine <=> D-erythro-1-(Imidazol-4-yl)glycerol 3-phosphate + 1-(5'-Phosphoribosyl)-5-amino-4-imidazolecarboxamide + L-Glutamate (R04558, EC 4.3.2.10). Catalysed by imidazole glycerol-phosphate synthase subunit HisF: hisF2 (PA25_04130), hisF (PA25_33540); imidazole glycerol-phosphate synthase subunit HisH: hisH2 (PA25_04120), hisH (PA25_33520).
6) D-erythro-1-(Imidazol-4-yl)glycerol 3-phosphate <=> 3-(Imidazol-4-yl)-2-oxopropyl phosphate. D-erythro-1-(Imidazol-4-yl)glycerol 3-phosphate <=> 3-(Imidazol-4-yl)-2-oxopropyl phosphate + H2O (R03457, EC 4.2.1.19). Catalysed by imidazoleglycerol-phosphate dehydratase / histidinol-phosphatase: hisB (PA25_33510).
7) 3-(Imidazol-4-yl)-2-oxopropyl phosphate <=> L-Histidinol phosphate. L-Histidinol phosphate + 2-Oxoglutarate <=> 3-(Imidazol-4-yl)-2-oxopropyl phosphate + L-Glutamate (R03243, EC 2.6.1.9). Catalysed by histidinol-phosphate aminotransferase: hisC (PA25_33500).
8) L-Histidinol phosphate <=> L-Histidinol. L-Histidinol phosphate + H2O <=> L-Histidinol + Orthophosphate (R03013, EC 3.1.3.15). Catalysed by imidazoleglycerol-phosphate dehydratase / histidinol-phosphatase: hisB.
9) L-Histidinol <=> L-Histidinal. L-Histidinol + NAD+ <=> L-Histidinal + NADH + H+ (R03012, EC 1.1.1.23). Catalysed by histidinol dehydrogenase: hisD (PA25_33490).
10) L-Histidinal <=> L-Histidine. L-Histidinal + H2O + NAD+ <=> L-Histidine + NADH + H+ (R01163, EC 1.1.1.23). Catalysed by histidinol dehydrogenase: hisD.

## Riboflavin biosynthesis, plants and bacteria, GTP => riboflavin/FMN/FAD (module M00125, complete in this genome)
1) GTP <=> 2,5-Diamino-6-(5-phospho-D-ribosylamino)pyrimidin-4(3H)-one. GTP + 4 H2O <=> Formate + 2,5-Diamino-6-(5-phospho-D-ribosylamino)pyrimidin-4(3H)-one + 2 Orthophosphate (R00425, EC 3.5.4.25). Catalysed by GTP cyclohydrolase II: ribA (PA25_07240); 3,4-dihydroxy 2-butanone 4-phosphate synthase / GTP cyclohydrolase II: ribBA (PA25_24220).
2) 2,5-Diamino-6-(5-phospho-D-ribosylamino)pyrimidin-4(3H)-one <=> 5-Amino-6-(5'-phosphoribosylamino)uracil. 2,5-Diamino-6-(5-phospho-D-ribosylamino)pyrimidin-4(3H)-one + H2O <=> 5-Amino-6-(5'-phosphoribosylamino)uracil + Ammonia (R03459, EC 3.5.4.26). Catalysed by diaminohydroxyphosphoribosylaminopyrimidine deaminase / 5-amino-6-(5-phosphoribosylamino)uracil reductase: ribD (PA25_24240).
3) 5-Amino-6-(5'-phosphoribosylamino)uracil <=> 5-Amino-6-(5'-phospho-D-ribitylamino)uracil. 5-Amino-6-(5'-phospho-D-ribitylamino)uracil + NADP+ <=> 5-Amino-6-(5'-phosphoribosylamino)uracil + NADPH + H+ (R03458, EC 1.1.1.193). Catalysed by diaminohydroxyphosphoribosylaminopyrimidine deaminase / 5-amino-6-(5-phosphoribosylamino)uracil reductase: ribD.
4) 5-Amino-6-(5'-phospho-D-ribitylamino)uracil <=> 5-Amino-6-(1-D-ribitylamino)uracil. 5-Amino-6-(5'-phospho-D-ribitylamino)uracil + H2O <=> 5-Amino-6-(1-D-ribitylamino)uracil + Orthophosphate (R07280, EC 3.1.3.104). Catalysed by FMN hydrolase / 5-amino-6-(5-phospho-D-ribitylamino)uracil phosphatase: PA25_00670.
5) New starting compound: D-Ribulose 5-phosphate <=> L-3,4-Dihydroxybutan-2-one 4-phosphate. D-Ribulose 5-phosphate <=> L-3,4-Dihydroxybutan-2-one 4-phosphate + Formate (R07281, EC 4.1.99.12). Catalysed by 3,4-dihydroxy 2-butanone 4-phosphate synthase / GTP cyclohydrolase II: ribBA.
6) 5-Amino-6-(1-D-ribitylamino)uracil + L-3,4-Dihydroxybutan-2-one 4-phosphate <=> 6,7-Dimethyl-8-(D-ribityl)lumazine. 5-Amino-6-(1-D-ribitylamino)uracil + L-3,4-Dihydroxybutan-2-one 4-phosphate <=> 6,7-Dimethyl-8-(D-ribityl)lumazine + 2 H2O + Orthophosphate (R04457, EC 2.5.1.78). Catalysed by 6,7-dimethyl-8-ribityllumazine synthase: ribH (PA25_24210).
7) 6,7-Dimethyl-8-(D-ribityl)lumazine <=> Riboflavin. 2 6,7-Dimethyl-8-(D-ribityl)lumazine <=> Riboflavin + 5-Amino-6-(1-D-ribitylamino)uracil (R00066, EC 2.5.1.9). Catalysed by riboflavin synthase: ribC (PA25_17130), PA25_24230.
8) Riboflavin <=> FMN. ATP + Riboflavin <=> ADP + FMN (R00549, EC 2.7.1.26). Catalysed by riboflavin kinase / FMN adenylyltransferase: ribF (PA25_09200).
9) FMN <=> FAD. ATP + FMN <=> Diphosphate + FAD (R00161, EC 2.7.7.2). Catalysed by riboflavin kinase / FMN adenylyltransferase: ribF.

## Ubiquinone biosynthesis, prokaryotes, chorismate (+ polyprenyl-PP) => ubiquinol (module M00117, complete in this genome)
1) Chorismate <=> 4-Hydroxybenzoate. 4-Hydroxybenzoate + Pyruvate <=> Chorismate (R01302, EC 4.1.3.40). Catalysed by chorismate lyase: ubiC (PA25_07670).
2) 4-Hydroxybenzoate + all-trans-Polyprenyl diphosphate <=> 4-Hydroxy-3-polyprenylbenzoate. all-trans-Polyprenyl diphosphate + 4-Hydroxybenzoate <=> 4-Hydroxy-3-polyprenylbenzoate + Diphosphate (R05000, EC 2.5.1.39). Catalysed by 4-hydroxybenzoate polyprenyltransferase: ubiA (PA25_07680).
3) 4-Hydroxy-3-polyprenylbenzoate <=> 2-Polyprenylphenol. 2-Polyprenylphenol + CO2 <=> 4-Hydroxy-3-polyprenylbenzoate (R04985, EC 4.1.1.98). Catalysed by 4-hydroxy-3-polyprenylbenzoate decarboxylase: ubiD (PA25_00810); flavin prenyltransferase: ubiX (PA25_04970).
4) 2-Polyprenylphenol <=> 2-Polyprenyl-6-hydroxyphenol. 2-Polyprenylphenol + NADPH + H+ + Oxygen <=> 2-Polyprenyl-6-hydroxyphenol + NADP+ + H2O (R08768, EC 1.14.13.240). Catalysed by 2-polyprenylphenol 6-hydroxylase: visC (PA25_25660).
5) 2-Polyprenyl-6-hydroxyphenol <=> 2-Polyprenyl-6-methoxyphenol. 2-Polyprenyl-6-hydroxyphenol + S-Adenosyl-L-methionine <=> 2-Polyprenyl-6-methoxyphenol + S-Adenosyl-L-homocysteine (R08769, EC 2.1.1.222). Catalysed by 2-polyprenyl-6-hydroxyphenyl methylase / 3-demethylubiquinone-9 3-methyltransferase: ubiG (PA25_16990).
6) 2-Polyprenyl-6-methoxyphenol <=> 2-Methoxy-6-all-trans-polyprenyl-1,4-benzoquinol. 2-Polyprenyl-6-methoxyphenol + Oxygen <=> 2-Methoxy-6-all-trans-polyprenyl-1,4-benzoquinol + H2O (R12658, EC 1.14.13.-). Catalysed by 2-octaprenyl-6-methoxyphenol hydroxylase: PA25_25670.
7) 2-Methoxy-6-all-trans-polyprenyl-1,4-benzoquinol <=> 5-Methoxy-2-methyl-3-(all-trans-polyprenyl)benzene-1,4-diol. S-Adenosyl-L-methionine + 2-Methoxy-6-all-trans-polyprenyl-1,4-benzoquinol <=> S-Adenosyl-L-homocysteine + 5-Methoxy-2-methyl-3-(all-trans-polyprenyl)benzene-1,4-diol (R09737, EC 2.1.1.201). Catalysed by demethylmenaquinone methyltransferase / 2-methoxy-6-polyprenyl-1,4-benzoquinol methylase: ubiE (PA25_31460).
8) 5-Methoxy-2-methyl-3-(all-trans-polyprenyl)benzene-1,4-diol <=> 3-Demethylubiquinol. 5-Methoxy-2-methyl-3-(all-trans-polyprenyl)benzene-1,4-diol + Reduced acceptor + Oxygen <=> 3-Demethylubiquinol + Acceptor + H2O (R12067, EC 1.14.99.60). Catalysed by 3-demethoxyubiquinol 3-hydroxylase: ubiF (PA25_23840).
9) 3-Demethylubiquinol <=> Ubiquinol. S-Adenosyl-L-methionine + 3-Demethylubiquinol <=> S-Adenosyl-L-homocysteine + Ubiquinol (R12657, EC 2.1.1.64). Catalysed by 2-polyprenyl-6-hydroxyphenyl methylase / 3-demethylubiquinone-9 3-methyltransferase: ubiG.

## Shikimate pathway, phosphoenolpyruvate + erythrose-4P => chorismate (module M00022, complete in this genome)
1) Phosphoenolpyruvate + D-Erythrose 4-phosphate <=> 2-Dehydro-3-deoxy-D-arabino-heptonate 7-phosphate. Phosphoenolpyruvate + D-Erythrose 4-phosphate + H2O <=> 2-Dehydro-3-deoxy-D-arabino-heptonate 7-phosphate + Orthophosphate (R01826, EC 2.5.1.54). Catalysed by 3-deoxy-7-phosphoheptulonate synthase: PA25_39300.
2) 2-Dehydro-3-deoxy-D-arabino-heptonate 7-phosphate <=> 3-Dehydroquinate. 2-Dehydro-3-deoxy-D-arabino-heptonate 7-phosphate <=> 3-Dehydroquinate + Orthophosphate (R03083, EC 4.2.3.4). Catalysed by 3-dehydroquinate synthase: aroB (PA25_29970).
3) 3-Dehydroquinate <=> 3-Dehydroshikimate. 3-Dehydroquinate <=> 3-Dehydroshikimate + H2O (R03084, EC 4.2.1.10). Catalysed by 3-dehydroquinate dehydratase II: aroQ (PA25_29460).
4) 3-Dehydroshikimate <=> Shikimate. Shikimate + NADP+ <=> 3-Dehydroshikimate + NADPH + H+ (R02413, EC 1.1.1.25). Catalysed by shikimate dehydrogenase: aroE (PA25_00280).
5) Shikimate <=> Shikimate 3-phosphate. ATP + Shikimate <=> ADP + Shikimate 3-phosphate (R02412, EC 2.7.1.71). Catalysed by shikimate kinase: aroK (PA25_29980).
6) Shikimate 3-phosphate <=> 5-O-(1-Carboxyvinyl)-3-phosphoshikimate. Phosphoenolpyruvate + Shikimate 3-phosphate <=> Orthophosphate + 5-O-(1-Carboxyvinyl)-3-phosphoshikimate (R03460, EC 2.5.1.19). Catalysed by 3-phosphoshikimate 1-carboxyvinyltransferase: aroA (PA25_16960).
7) 5-O-(1-Carboxyvinyl)-3-phosphoshikimate <=> Chorismate. 5-O-(1-Carboxyvinyl)-3-phosphoshikimate <=> Chorismate + Orthophosphate (R01714, EC 4.2.3.5). Catalysed by chorismate synthase: aroC (PA25_10000).

## Tryptophan biosynthesis, chorismate => tryptophan (module M00023, complete in this genome)
1) Chorismate <=> Anthranilate. Chorismate + Ammonia <=> Anthranilate + Pyruvate + H2O (R00985, EC 4.1.3.27). Catalysed by anthranilate synthase component I: trpE (PA25_13030); anthranilate synthase component II: PA25_13020. Alternatively: Chorismate + L-Glutamine <=> Anthranilate + Pyruvate + L-Glutamate (R00986, EC 4.1.3.27). Catalysed by anthranilate synthase component I: trpE; anthranilate synthase component II: PA25_13020.
2) Anthranilate <=> N-(5-Phospho-D-ribosyl)anthranilate. N-(5-Phospho-D-ribosyl)anthranilate + Diphosphate <=> Anthranilate + 5-Phospho-alpha-D-ribose 1-diphosphate (R01073, EC 2.4.2.18). Catalysed by anthranilate phosphoribosyltransferase: trpD (PA25_13010).
3) N-(5-Phospho-D-ribosyl)anthranilate <=> 1-(2-Carboxyphenylamino)-1-deoxy-D-ribulose 5-phosphate (R03509, EC 5.3.1.24). Catalysed by indole-3-glycerol phosphate synthase / phosphoribosylanthranilate isomerase: trpCF (PA25_13000).
4) 1-(2-Carboxyphenylamino)-1-deoxy-D-ribulose 5-phosphate <=> Indoleglycerol phosphate. 1-(2-Carboxyphenylamino)-1-deoxy-D-ribulose 5-phosphate <=> Indoleglycerol phosphate + CO2 + H2O (R03508, EC 4.1.1.48). Catalysed by indole-3-glycerol phosphate synthase / phosphoribosylanthranilate isomerase: trpCF.
5) Indoleglycerol phosphate <=> L-Tryptophan. L-Serine + Indoleglycerol phosphate <=> L-Tryptophan + D-Glyceraldehyde 3-phosphate + H2O (R02722, EC 4.2.1.20). Catalysed by tryptophan synthase alpha chain: trpA (PA25_12980); tryptophan synthase beta chain: trpB (PA25_12990).

## Glyoxylate cycle (module M00012, complete in this genome)
1) Acetyl-CoA + Oxaloacetate <=> Citrate. Citrate + CoA <=> Acetyl-CoA + H2O + Oxaloacetate (R00351, EC 2.3.3.1, 2.3.3.5). Catalysed by citrate synthase: PA25_17710; 2-methylcitrate synthase: prpC (PA25_37640).
2) Citrate <=> cis-Aconitate. Citrate <=> cis-Aconitate + H2O (R01325, EC 4.2.1.3). Catalysed by aconitate hydratase: PA25_01120; aconitate hydratase 2 / 2-methylisocitrate dehydratase: PA25_30520.
3) cis-Aconitate <=> Isocitrate. Isocitrate <=> cis-Aconitate + H2O (R01900, EC 4.2.1.3). Catalysed by aconitate hydratase: PA25_01120; aconitate hydratase 2 / 2-methylisocitrate dehydratase: PA25_30520.
4) Isocitrate <=> Glyoxylate. Isocitrate <=> Succinate + Glyoxylate (R00479, EC 4.1.3.1). Catalysed by isocitrate/methylisocitrate lyase: PA25_39200.
5) Acetyl-CoA + Glyoxylate <=> (S)-Malate. (S)-Malate + CoA <=> Acetyl-CoA + H2O + Glyoxylate (R00472, EC 2.3.3.9). Catalysed by malate synthase: glcB (PA25_39190).
6) (S)-Malate <=> Oxaloacetate. (S)-Malate + NAD+ <=> Oxaloacetate + NADH + H+ (R00342, EC 1.1.1.37). Catalysed by malate dehydrogenase: mdh (PA25_25900).

## Threonine biosynthesis, aspartate => homoserine => threonine (module M00018, complete in this genome)
1) L-Aspartate <=> 4-Phospho-L-aspartate. ATP + L-Aspartate <=> ADP + 4-Phospho-L-aspartate (R00480, EC 2.7.2.4). Catalysed by aspartate kinase: lysC_1 (PA25_07280), lysC_2 (PA25_15800); bifunctional aspartokinase / homoserine dehydrogenase 1: thrA (PA25_24290); bifunctional aspartokinase / homoserine dehydrogenase 2: PA25_12090, metL (PA25_30050).
2) 4-Phospho-L-aspartate <=> L-Aspartate 4-semialdehyde. L-Aspartate 4-semialdehyde + Orthophosphate + NADP+ <=> 4-Phospho-L-aspartate + NADPH + H+ (R02291, EC 1.2.1.11). Catalysed by aspartate-semialdehyde dehydrogenase: asd-2 (PA25_09820), asd (PA25_33110).
3) L-Aspartate 4-semialdehyde <=> L-Homoserine. L-Homoserine + NAD+ <=> L-Aspartate 4-semialdehyde + NADH + H+ (R01773, EC 1.1.1.3). Catalysed by bifunctional aspartokinase / homoserine dehydrogenase 1: thrA; bifunctional aspartokinase / homoserine dehydrogenase 2: PA25_12090, metL. Alternatively: L-Homoserine + NADP+ <=> L-Aspartate 4-semialdehyde + NADPH + H+ (R01775, EC 1.1.1.3). Catalysed by bifunctional aspartokinase / homoserine dehydrogenase 1: thrA; bifunctional aspartokinase / homoserine dehydrogenase 2: PA25_12090, metL.
4) L-Homoserine <=> O-Phospho-L-homoserine. ATP + L-Homoserine <=> ADP + O-Phospho-L-homoserine (R01771, EC 2.7.1.39). Catalysed by homoserine kinase: thrB (PA25_24280).
5) O-Phospho-L-homoserine <=> L-Threonine. O-Phospho-L-homoserine + H2O <=> L-Threonine + Orthophosphate (R01466, EC 4.2.3.1). Catalysed by threonine synthase: thrC (PA25_24270).

## Leucine biosynthesis, 2-oxoisovalerate => 2-oxoisocaproate (module M00432, complete in this genome)
1) 3-Methyl-2-oxobutanoic acid + Acetyl-CoA <=> alpha-Isopropylmalate. alpha-Isopropylmalate + CoA <=> Acetyl-CoA + 3-Methyl-2-oxobutanoic acid + H2O (R01213, EC 2.3.3.13). Catalysed by 2-isopropylmalate synthase: leuA (PA25_02090).
2) alpha-Isopropylmalate <=> (2R,3S)-3-Isopropylmalate. alpha-Isopropylmalate <=> 2-Isopropylmaleate + H2O (R03968, EC 4.2.1.33). Catalysed by 3-isopropylmalate/(R)-2-methylmalate dehydratase large subunit: leuC (PA25_02110); 3-isopropylmalate/(R)-2-methylmalate dehydratase small subunit: leuD (PA25_02120). Then: (2R,3S)-3-Isopropylmalate <=> 2-Isopropylmaleate + H2O (R04001, EC 4.2.1.33). Catalysed by 3-isopropylmalate/(R)-2-methylmalate dehydratase large subunit: leuC; 3-isopropylmalate/(R)-2-methylmalate dehydratase small subunit: leuD.
3) (2R,3S)-3-Isopropylmalate => 4-Methyl-2-oxopentanoate. (2R,3S)-3-Isopropylmalate + NAD+ <=> (2S)-2-Isopropyl-3-oxosuccinate + NADH + H+ (R04426, EC 1.1.1.85). Catalysed by 3-isopropylmalate dehydrogenase: leuB (PA25_02100). Then: 4-Methyl-2-oxopentanoate + CO2 <=> (2S)-2-Isopropyl-3-oxosuccinate (R01652). Non-enzymatic.

## Cysteine biosynthesis, serine => cysteine (module M00021, complete in this genome)
1) L-Serine <=> O-Acetyl-L-serine. L-Serine + Acetyl-CoA <=> O-Acetyl-L-serine + CoA (R00586, EC 2.3.1.30). Catalysed by serine O-acetyltransferase: PA25_26420.
2) O-Acetyl-L-serine + Hydrogen sulfide <=> L-Cysteine. O-Acetyl-L-serine + Hydrogen sulfide <=> L-Cysteine + Acetate (R00897, EC 2.5.1.47). Catalysed by cysteine synthase: cysK (PA25_20660).

## Heme biosynthesis, plants and bacteria, glutamate => heme (module M00121, partly present)
1) L-Glutamate <=> L-Glutamyl-tRNA(Glu). tRNA(Glu) + L-Glutamate + ATP <=> L-Glutamyl-tRNA(Glu) + Diphosphate + AMP (R05578, EC 6.1.1.17). Catalysed by glutamyl-tRNA synthetase: gltX (PA25_26470).
2) L-Glutamyl-tRNA(Glu) <=> (S)-4-Amino-5-oxopentanoate. L-Glutamyl-tRNA(Glu) + NADPH + H+ <=> (S)-4-Amino-5-oxopentanoate + tRNA(Glu) + NADP+ (R04109, EC 1.2.1.70). Catalysed by glutamyl-tRNA reductase: hemA (PA25_23760).
3) (S)-4-Amino-5-oxopentanoate <=> 5-Aminolevulinate. 5-Aminolevulinate <=> (S)-4-Amino-5-oxopentanoate (R02272, EC 5.4.3.8). Catalysed by glutamate-1-semialdehyde 2,1-aminomutase: hemL (PA25_06670), PA25_10810.
4) 5-Aminolevulinate <=> Porphobilinogen. 2 5-Aminolevulinate <=> Porphobilinogen + 2 H2O (R00036, EC 4.2.1.24). Catalysed by porphobilinogen synthase: hemB (PA25_31550).
5) Porphobilinogen <=> Hydroxymethylbilane. 4 Porphobilinogen + H2O <=> Hydroxymethylbilane + 4 Ammonia (R00084, EC 2.5.1.61). Catalysed by hydroxymethylbilane synthase: hemC (PA25_00760).
6) Hydroxymethylbilane <=> Uroporphyrinogen III. Reaction R03165. No gene is listed for this step.
7) Uroporphyrinogen III <=> Coproporphyrinogen III. Uroporphyrinogen III <=> Coproporphyrinogen III + 4 CO2 (R03197, EC 4.1.1.37). Catalysed by uroporphyrinogen decarboxylase: hemE (PA25_01350).
8) Coproporphyrinogen III <=> Protoporphyrinogen IX. Coproporphyrinogen III + Oxygen <=> Protoporphyrinogen IX + 2 CO2 + 2 H2O (R03220, EC 1.3.3.3). Catalysed by coproporphyrinogen III oxidase: hemF (PA25_00250). Alternatively: Coproporphyrinogen III + 2 S-Adenosyl-L-methionine <=> Protoporphyrinogen IX + 2 CO2 + 2 L-Methionine + 2 5'-Deoxyadenosine (R06895, EC 1.3.98.3). Catalysed by oxygen-independent coproporphyrinogen III oxidase: PA25_02170.
9) Protoporphyrinogen IX => Protoporphyrin. Protoporphyrinogen IX + 3 Acceptor <=> Protoporphyrin + 3 Reduced acceptor (R12605, EC 1.3.99.-). Catalysed by protoporphyrinogen IX oxidase: PA25_06690.
10) Protoporphyrin <=> Heme. Protoporphyrin + Fe2+ <=> Heme + 2 H+ (R00310, EC 4.98.1.1). Catalysed by protoporphyrin/coproporphyrin ferrochelatase: hemH2 (PA25_36500).

## C5 isoprenoid biosynthesis, non-mevalonate pathway (module M00096, partly present)
1) D-Glyceraldehyde 3-phosphate + Pyruvate <=> 1-Deoxy-D-xylulose 5-phosphate. Pyruvate + D-Glyceraldehyde 3-phosphate <=> 1-Deoxy-D-xylulose 5-phosphate + CO2 (R05636, EC 2.2.1.7). Catalysed by 1-deoxy-D-xylulose-5-phosphate synthase: dxs (PA25_24160).
2) 1-Deoxy-D-xylulose 5-phosphate <=> 2-C-Methyl-D-erythritol 4-phosphate. 2-C-Methyl-D-erythritol 4-phosphate + NADP+ <=> 1-Deoxy-D-xylulose 5-phosphate + NADPH + H+ (R05688, EC 1.1.1.267). Catalysed by 1-deoxy-D-xylulose-5-phosphate reductoisomerase: dxr (PA25_22680).
3) 2-C-Methyl-D-erythritol 4-phosphate <=> 4-(Cytidine 5'-diphospho)-2-C-methyl-D-erythritol. 2-C-Methyl-D-erythritol 4-phosphate + CTP <=> 4-(Cytidine 5'-diphospho)-2-C-methyl-D-erythritol + Diphosphate (R05633, EC 2.7.7.60). Catalysed by 2-C-methyl-D-erythritol 4-phosphate cytidylyltransferase: ispD (PA25_27470).
4) 4-(Cytidine 5'-diphospho)-2-C-methyl-D-erythritol <=> 2-Phospho-4-(cytidine 5'-diphospho)-2-C-methyl-D-erythritol. 4-(Cytidine 5'-diphospho)-2-C-methyl-D-erythritol + ATP <=> 2-Phospho-4-(cytidine 5'-diphospho)-2-C-methyl-D-erythritol + ADP (R05634, EC 2.7.1.148). Catalysed by 4-diphosphocytidyl-2-C-methyl-D-erythritol kinase: ispE (PA25_23780).
5) 2-Phospho-4-(cytidine 5'-diphospho)-2-C-methyl-D-erythritol <=> 2-C-Methyl-D-erythritol 2,4-cyclodiphosphate. 2-Phospho-4-(cytidine 5'-diphospho)-2-C-methyl-D-erythritol <=> 2-C-Methyl-D-erythritol 2,4-cyclodiphosphate + CMP (R05637, EC 4.6.1.12). Catalysed by 2-C-methyl-D-erythritol 2,4-cyclodiphosphate synthase: ispF (PA25_27460).
6) 2-C-Methyl-D-erythritol 2,4-cyclodiphosphate <=> 1-Hydroxy-2-methyl-2-butenyl 4-diphosphate. 2-C-Methyl-D-erythritol 2,4-cyclodiphosphate + 2 Reduced ferredoxin <=> 1-Hydroxy-2-methyl-2-butenyl 4-diphosphate + H2O + 2 Oxidized ferredoxin (R08689, EC 1.17.7.1). Catalysed by (E)-4-hydroxy-3-methylbut-2-enyl-diphosphate synthase: ispG (PA25_05860). Alternatively: 1-Hydroxy-2-methyl-2-butenyl 4-diphosphate + H2O + Oxidized flavodoxin <=> 2-C-Methyl-D-erythritol 2,4-cyclodiphosphate + Reduced flavodoxin (R10859, EC 1.17.7.3). Catalysed by (E)-4-hydroxy-3-methylbut-2-enyl-diphosphate synthase: ispG.
7) 1-Hydroxy-2-methyl-2-butenyl 4-diphosphate <=> Isopentenyl diphosphate. 1-Hydroxy-2-methyl-2-butenyl 4-diphosphate + 2 Reduced ferredoxin + 2 H+ <=> Isopentenyl diphosphate + 2 Oxidized ferredoxin + H2O (R05884, EC 1.17.7.4). Catalysed by 4-hydroxy-3-methylbut-2-en-1-yl diphosphate reductase: ispH (PA25_09240).
8) Isopentenyl diphosphate <=> Dimethylallyl diphosphate. Reaction R01123. No gene is listed for this step.

## Undecylprodigiosin biosynthesis, L-proline => undecylprodigiosin (module M00838, partly present)
1) L-Proline <=> L-Prolyl-[pcp]. L-Proline + Peptidyl-carrier protein + ATP <=> L-Prolyl-[pcp] + AMP + Diphosphate (R06746, EC 6.2.1.53). Catalysed by L-proline---[L-prolyl-carrier protein] ligase: PA25_35560; peptidyl carrier protein: PA25_35530.
2) L-Prolyl-[pcp] <=> Pyrrole-2-carbonyl-[pcp]. L-Prolyl-[pcp] + 2 Electron-transferring flavoprotein <=> Pyrrole-2-carbonyl-[pcp] + 2 Reduced electron-transferring flavoprotein (R06747, EC 1.3.8.14). Catalysed by L-prolyl-PCP dehydrogenase: PA25_35580.
3) Pyrrole-2-carbonyl-[pcp] <=> Pyrrolyl-2-carboxyl-S-[acyl-carrier protein]. Pyrrole-2-carbonyl-[pcp] + Acyl-carrier protein <=> Pyrrolyl-2-carboxyl-S-[acyl-carrier protein] + Peptidyl-carrier protein (R11665, EC 2.3.1.-). Catalysed by beta-ketoacyl ACP synthase: PA25_35570.
4) Pyrrolyl-2-carboxyl-S-[acyl-carrier protein] <=> 4-Hydroxy-2,2'-bipyrrole-5-methanol. Pyrrolyl-2-carboxyl-S-[acyl-carrier protein] + Malonyl-CoA + L-Serine <=> 4-Hydroxy-2,2'-bipyrrole-5-methanol + CoA + Acyl-carrier protein + 2 CO2 + H2O (R11667). Catalysed by 4-hydroxy-2,2'-bipyrrole-5-methanol synthase: PA25_35550.
5) 4-Hydroxy-2,2'-bipyrrole-5-methanol <=> 4-Hydroxy-2,2'-bipyrrole-5-carbaldehyde. 4-Hydroxy-2,2'-bipyrrole-5-methanol + NADP+ <=> 4-Hydroxy-2,2'-bipyrrole-5-carbaldehyde + NADPH + H+ (R11668). Catalysed by 4-hydroxy-2,2'-bipyrrole-5-methanol dehydrogenase: PA25_35600. Alternatively: 4-Hydroxy-2,2'-bipyrrole-5-methanol + NAD+ <=> 4-Hydroxy-2,2'-bipyrrole-5-carbaldehyde + NADH + H+ (R11669). Catalysed by 4-hydroxy-2,2'-bipyrrole-5-methanol dehydrogenase: PA25_35600.
6) 4-Hydroxy-2,2'-bipyrrole-5-carbaldehyde <=> 4-Methoxy-2,2'-bipyrrole-5-carbaldehyde. 4-Hydroxy-2,2'-bipyrrole-5-carbaldehyde + S-Adenosyl-L-methionine <=> 4-Methoxy-2,2'-bipyrrole-5-carbaldehyde + S-Adenosyl-L-homocysteine (R11670, EC 2.1.1.-). Catalysed by 4-hydroxy-2,2'-bipyrrole-5-carbaldehyde O-methyltransferase: PA25_35660.
7) New starting compound: Dodecanoyl-[acyl-carrier protein] <=> Dodecanoic acid. Reaction R04014. No gene is listed for this step.
8) Dodecanoic acid <=> 4-Keto-2-undecylpyrroline. Reaction R11664. No gene is listed for this step.
9) 4-Keto-2-undecylpyrroline <=> 2-Undecylpyrrole. Reaction R11663 or R11666. No gene is listed for this step.
